Fatty acid synthesis in Enterococcus faecalis UAA409
Subsystem of AGORA2 Enterococcus faecalis UAA409, a genome-scale metabolic model of Enterococcus faecalis UAA409, version 2.01. It holds 109 reactions and 6 genes.

reaction | equation | compartment | EC | gene rule | PMID
3OAS2M3: 2-methylpropionyl-ACPmalonyl-[acyl-carrier-protein] C-acyltransferase (decarboxylating) | 2-methylpropionyl-ACP,isobutyryl-ACP + H+ + Malonyl-[acyl-carrier protein] → 4-methyl-3-oxo-pentanoyl-ACP + acyl carrier protein + CO2 | cytosol | 2.3.1.41 | (UIU_RS15070 or UIU_RS16155) and UIU_RS15095 | -
3OAR4M5: 4-methyl-3-oxo-pentanoyl-ACPNADP+ oxidoreductase | 4-methyl-3-oxo-pentanoyl-ACP + H+ + NADPH ⇌ 4-methyl-3-hydroxy-pentanoyl-ACP + NADP+ | cytosol | 1.1.1.100 | UIU_RS15075 | -
3OAS3M4: 3-methylbutanoyl-ACPmalonyl-[acyl-carrier-protein] C-acyltransferase (decarboxylating) | 3-methylbutanoyl-ACP,isovaleryl-ACP + H+ + Malonyl-[acyl-carrier protein] → 5-methyl-3-oxo-hexanoyl-ACP + acyl carrier protein + CO2 | cytosol | 2.3.1.41 | (UIU_RS15070 or UIU_RS16155) and UIU_RS15095 | -
3OAR5M6: 5-methyl-3-oxo-hexanoyl-ACPNADP+ oxidoreductase | 5-methyl-3-oxo-hexanoyl-ACP + H+ + NADPH ⇌ 5-methyl-3-hydroxy-hexanoyl-ACP + NADP+ | cytosol | 1.1.1.100 | UIU_RS15075 | -
3HAD5M6: 5-methyl-3-hydroxy-hexanoyl-ACP hydro-lyase | 5-methyl-3-hydroxy-hexanoyl-ACP → 5-methyl-trans-hex-2-enoyl-ACP + H2O | cytosol | 4.2.1.59 | - | -
EAR5M6x: 5-methyl-trans-hex-2-enoyl-ACPNAD+ oxidoreductase (A-specific) | 5-methyl-trans-hex-2-enoyl-ACP + H+ + NADH → 5-methyl-hexanoyl-ACP + NAD+ | cytosol | 1.3.1.9 | UIU_RS16160 | -
3OAS5M6: 5-methyl-hexanoyl-ACPmalonyl-[acyl-carrier-protein] C-acyltransferase (decarboxylating) | 5-methyl-hexanoyl-ACP + H+ + Malonyl-[acyl-carrier protein] → 7-methyl-3-oxo-octanoyl-ACP + acyl carrier protein + CO2 | cytosol | 2.3.1.41 | (UIU_RS15070 or UIU_RS16155) and UIU_RS15095 | -
3OAR7M8: 7-methyl-3-oxo-octanoyl-ACPNADP+ oxidoreductase | 7-methyl-3-oxo-octanoyl-ACP + H+ + NADPH ⇌ 7-methyl-3-hydroxy-octanoyl-ACP + NADP+ | cytosol | 1.1.1.100 | UIU_RS15075 | -
3HAD7M8: 7-methyl-3-hydroxy-octanoyl-ACP hydro-lyase | 7-methyl-3-hydroxy-octanoyl-ACP → 7-methyl-trans-oct-2-enoyl-ACP + H2O | cytosol | 4.2.1.59 | - | -
EAR7M8x: 7-methyl-trans-oct-2-enoyl-ACPNAD+ oxidoreductase (A-specific) | 7-methyl-trans-oct-2-enoyl-ACP + H+ + NADH → 7-methyl-octanoyl-ACP + NAD+ | cytosol | 1.3.1.9 | UIU_RS16160 | -
3OAS7M8: 7-methyl-octanoyl-ACPmalonyl-[acyl-carrier-protein] C-acyltransferase (decarboxylating) | 7-methyl-octanoyl-ACP + H+ + Malonyl-[acyl-carrier protein] → 9-methyl-3-oxo-decanoyl-ACP + acyl carrier protein + CO2 | cytosol | 2.3.1.41 | (UIU_RS15070 or UIU_RS16155) and UIU_RS15095 | -
3OAR9M10: 9-methyl-3-oxo-decanoyl-ACPNADP+ oxidoreductase | 9-methyl-3-oxo-decanoyl-ACP + H+ + NADPH ⇌ 9-methyl-3-hydroxy-decanoyl-ACP + NADP+ | cytosol | 1.1.1.100 | UIU_RS15075 | -
3HAD9M10: 9-methyl-3-hydroxy-decanoyl-ACP hydro-lyase | 9-methyl-3-hydroxy-decanoyl-ACP → 9-methyl-trans-dec-2-enoyl-ACP + H2O | cytosol | 4.2.1.59 | - | -
EAR9M10x: 9-methyl-trans-dec-2-enoyl-ACPNAD+ oxidoreductase (A-specific) | 9-methyl-trans-dec-2-enoyl-ACP + H+ + NADH → 9-methyl-decanoyl-ACP + NAD+ | cytosol | 1.3.1.9 | UIU_RS16160 | -
3OAS9M10: 9-methyl-decanoyl-ACPmalonyl-[acyl-carrier-protein] C-acyltransferase (decarboxylating) | 9-methyl-decanoyl-ACP + H+ + Malonyl-[acyl-carrier protein] → 11-methyl-3-oxo-dodecanoyl-ACP + acyl carrier protein + CO2 | cytosol | 2.3.1.41 | UIU_RS15095 and (UIU_RS15070 or UIU_RS16155) | -
3OAR11M12: 11-methyl-3-oxo-dodecanoyl-ACPNADP+ oxidoreductase | 11-methyl-3-oxo-dodecanoyl-ACP + H+ + NADPH ⇌ 11-methyl-3-hydroxy-dodecanoyl-ACP + NADP+ | cytosol | 1.1.1.100 | UIU_RS15075 | -
3HAD11M12: 11-methyl-3-hydroxy-dodecanoyl-ACP hydro-lyase | 11-methyl-3-hydroxy-dodecanoyl-ACP → 11-methyl-trans-dodec-2-enoyl-ACP + H2O | cytosol | 4.2.1.59 | - | -
EAR11M12x: 11-methyl-trans-dodec-2-enoyl-ACPNAD+ oxidoreductase (A-specific) | 11-methyl-trans-dodec-2-enoyl-ACP + H+ + NADH → 11-methyl-dodecanoyl-ACP + NAD+ | cytosol | 1.3.1.9 | UIU_RS16160 | -
3OAS11M12: 11-methyl-dodecanoyl-ACPmalonyl-[acyl-carrier-protein] C-acyltransferase (decarboxylating) | 11-methyl-dodecanoyl-ACP + H+ + Malonyl-[acyl-carrier protein] → 13-methyl-3-oxo-tetra-decanoyl-ACP + acyl carrier protein + CO2 | cytosol | 2.3.1.41 | (UIU_RS16155 or UIU_RS15070) and UIU_RS15095 | -
3OAR13M14: 13-methyl-3-oxo-tetra-decanoyl-ACPNADP+ oxidoreductase | 13-methyl-3-oxo-tetra-decanoyl-ACP + H+ + NADPH ⇌ 13-methyl-3-hydroxy-tetra-decanoyl-ACP + NADP+ | cytosol | 1.1.1.100 | UIU_RS15075 | -
3HAD13M14: 13-methyl-3-hydroxy-tetra-decanoyl-ACP hydro-lyase | 13-methyl-3-hydroxy-tetra-decanoyl-ACP → 13-methyl-trans-tetra-dec-2-enoyl-ACP + H2O | cytosol | 4.2.1.59 | - | -
EAR13M14x: 13-methyl-trans-tetra-dec-2-enoyl-ACPNAD+ oxidoreductase (A-specific) | 13-methyl-trans-tetra-dec-2-enoyl-ACP + H+ + NADH → 13-methyl-tetra-decanoyl-ACP + NAD+ | cytosol | 1.3.1.9 | UIU_RS16160 | -
3OAS13M14: 13-methyl-tetra-decanoyl-ACPmalonyl-[acyl-carrier-protein] C-acyltransferase (decarboxylating) | 13-methyl-tetra-decanoyl-ACP + H+ + Malonyl-[acyl-carrier protein] → 15-methyl-3-oxo-hexa-decanoyl-ACP + acyl carrier protein + CO2 | cytosol | 2.3.1.41 | UIU_RS15095 and (UIU_RS15070 or UIU_RS16155) | -
3OAR15M16: 15-methyl-3-oxo-hexa-decanoyl-ACPNADP+ oxidoreductase | 15-methyl-3-oxo-hexa-decanoyl-ACP + H+ + NADPH ⇌ 15-methyl-3-hydroxy-hexa-decanoyl-ACP + NADP+ | cytosol | 1.1.1.100 | UIU_RS15075 | -
3HAD15M16: 15-methyl-3-hydroxy-hexa-decanoyl-ACP hydro-lyase | 15-methyl-3-hydroxy-hexa-decanoyl-ACP → 15-methyl-trans-hexa-dec-2-enoyl-ACP + H2O | cytosol | 4.2.1.59 | - | -
EAR15M16x: 15-methyl-trans-hexa-dec-2-enoyl-ACPNAD+ oxidoreductase (A-specific) | 15-methyl-trans-hexa-dec-2-enoyl-ACP + H+ + NADH → 15-methyl-hexa-decanoyl-ACP + NAD+ | cytosol | 1.3.1.9 | UIU_RS16160 | -
3OAS4M3O6: 4-methyl-3-oxo-hexanoyl-ACPmalonyl-[acyl-carrier-protein] C-acyltransferase (decarboxylating) | 2-methylbutanoyl-ACP,2-methylbutyryl-ACP + H+ + Malonyl-[acyl-carrier protein] → 4-methyl-3-oxo-hexanoyl-ACP + acyl carrier protein + CO2 | cytosol | 2.3.1.41 | (UIU_RS16155 or UIU_RS15070) and UIU_RS15095 | -
3OAR4M6: 4-methyl-3-oxo-hexanoyl-ACPNADP+ oxidoreductase | 4-methyl-3-oxo-hexanoyl-ACP + H+ + NADPH ⇌ 4-methyl-3-hydroxy-hexanoyl-ACP + NADP+ | cytosol | 1.1.1.100 | UIU_RS15075 | -
3HAD4M6: 4-methyl-3-hydroxy-hexanoyl-ACP hydro-lyase | 4-methyl-3-hydroxy-hexanoyl-ACP → 4-methyl-trans-hex-2-enoyl-ACP + H2O | cytosol | 4.2.1.59 | - | -
EAR4M6x: 4-methyl-trans-hex-2-enoyl-ACPNAD+ oxidoreductase (A-specific) | 4-methyl-trans-hex-2-enoyl-ACP + H+ + NADH → 4-methyl-hexanoyl-ACP + NAD+ | cytosol | 1.3.1.9 | UIU_RS16160 | -
3OAS4M6: 4-methyl-hexanoyl-ACPmalonyl-[acyl-carrier-protein] C-acyltransferase (decarboxylating) | 4-methyl-hexanoyl-ACP + H+ + Malonyl-[acyl-carrier protein] → 6-methyl-3-oxo-octanoyl-ACP + acyl carrier protein + CO2 | cytosol | 2.3.1.41 | UIU_RS15095 and (UIU_RS15070 or UIU_RS16155) | -
3OAR6M8: 6-methyl-3-oxo-octanoyl-ACPNADP+ oxidoreductase | 6-methyl-3-oxo-octanoyl-ACP + H+ + NADPH ⇌ 6-methyl-3-hydroxy-octanoyl-ACP + NADP+ | cytosol | 1.1.1.100 | UIU_RS15075 | -
3HAD6M8: 6-methyl-3-hydroxy-octanoyl-ACP hydro-lyase | 6-methyl-3-hydroxy-octanoyl-ACP → 6-methyl-trans-oct-2-enoyl-ACP + H2O | cytosol | 4.2.1.59 | - | -
EAR6M8x: 6-methyl-trans-oct-2-enoyl-ACPNAD+ oxidoreductase (A-specific) | 6-methyl-trans-oct-2-enoyl-ACP + H+ + NADH → 6-methyl-octanoyl-ACP + NAD+ | cytosol | 1.3.1.9 | UIU_RS16160 | -
3OAS6M8: 6-methyl-octanoyl-ACPmalonyl-[acyl-carrier-protein] C-acyltransferase (decarboxylating) | 6-methyl-octanoyl-ACP + H+ + Malonyl-[acyl-carrier protein] → 8-methyl-3-oxo-decanoyl-ACP + acyl carrier protein + CO2 | cytosol | 2.3.1.41 | UIU_RS15095 and (UIU_RS15070 or UIU_RS16155) | -
3OAR8M10: 8-methyl-3-oxo-decanoyl-ACPNADP+ oxidoreductase | 8-methyl-3-oxo-decanoyl-ACP + H+ + NADPH ⇌ 8-methyl-3-hydroxy-decanoyl-ACP + NADP+ | cytosol | 1.1.1.100 | UIU_RS15075 | -
3HAD8M10: 8-methyl-3-hydroxy-decanoyl-ACP hydro-lyase | 8-methyl-3-hydroxy-decanoyl-ACP → 8-methyl-trans-dec-2-enoyl-ACP + H2O | cytosol | 4.2.1.59 | - | -
EAR8M10x: 8-methyl-trans-dec-2-enoyl-ACPNAD+ oxidoreductase (A-specific) | 8-methyl-trans-dec-2-enoyl-ACP + H+ + NADH → 8-methyl-decanoyl-ACP + NAD+ | cytosol | 1.3.1.9 | UIU_RS16160 | -
3OAS8M10: 8-methyl-decanoyl-ACPmalonyl-[acyl-carrier-protein] C-acyltransferase (decarboxylating) | 8-methyl-decanoyl-ACP + H+ + Malonyl-[acyl-carrier protein] → 10-methyl-3-oxo-dodecanoyl-ACP + acyl carrier protein + CO2 | cytosol | 2.3.1.41 | (UIU_RS16155 or UIU_RS15070) and UIU_RS15095 | -
3OAR10M12: 10-methyl-3-oxo-dodecanoyl-ACPNADP+ oxidoreductase | 10-methyl-3-oxo-dodecanoyl-ACP + H+ + NADPH ⇌ 10-methyl-3-hydroxy-dodecanoyl-ACP + NADP+ | cytosol | 1.1.1.100 | UIU_RS15075 | -
3HAD10M12: 10-methyl-3-hydroxy-dodecanoyl-ACP hydro-lyase | 10-methyl-3-hydroxy-dodecanoyl-ACP → 10-methyl-trans-dodec-2-enoyl-ACP + H2O | cytosol | 4.2.1.59 | - | -
EAR10M12x: 10-methyl-trans-dodec-2-enoyl-ACPNAD+ oxidoreductase (A-specific) | 10-methyl-trans-dodec-2-enoyl-ACP + H+ + NADH → 10-methyl-dodecanoyl-ACP + NAD+ | cytosol | 1.3.1.9 | UIU_RS16160 | -
3OAS10M12: 10-methyl-dodecanoyl-ACPmalonyl-[acyl-carrier-protein] C-acyltransferase (decarboxylating) | 10-methyl-dodecanoyl-ACP + H+ + Malonyl-[acyl-carrier protein] → 12-methyl-3-oxo-tetra-decanoyl-ACP + acyl carrier protein + CO2 | cytosol | 2.3.1.41 | (UIU_RS15070 or UIU_RS16155) and UIU_RS15095 | -
3OAR12M14: 12-methyl-3-oxo-tetra-decanoyl-ACPNADP+ oxidoreductase | 12-methyl-3-oxo-tetra-decanoyl-ACP + H+ + NADPH ⇌ 12-methyl-3-hydroxy-tetra-decanoyl-ACP + NADP+ | cytosol | 1.1.1.100 | UIU_RS15075 | -
3HAD12M14: 12-methyl-3-hydroxy-tetra-decanoyl-ACP hydro-lyase | 12-methyl-3-hydroxy-tetra-decanoyl-ACP → 12-methyl-trans-tetra-dec-2-enoyl-ACP + H2O | cytosol | 4.2.1.59 | - | -
EAR12M14x: 12-methyl-trans-tetra-dec-2-enoyl-ACPNAD+ oxidoreductase (A-specific) | 12-methyl-trans-tetra-dec-2-enoyl-ACP + H+ + NADH → 12-methyl-tetra-decanoyl-ACP + NAD+ | cytosol | 1.3.1.9 | UIU_RS16160 | -
3OAS12M14: 12-methyl-tetra-decanoyl-ACPmalonyl-[acyl-carrier-protein] C-acyltransferase (decarboxylating) | 12-methyl-tetra-decanoyl-ACP + H+ + Malonyl-[acyl-carrier protein] → 14-methyl-3-oxo-hexa-decanoyl-ACP + acyl carrier protein + CO2 | cytosol | 2.3.1.41 | UIU_RS15095 and (UIU_RS15070 or UIU_RS16155) | -
3OAR14M16: 14-methyl-3-oxo-hexa-decanoyl-ACPNADP+ oxidoreductase | 14-methyl-3-oxo-hexa-decanoyl-ACP + H+ + NADPH ⇌ 14-methyl-3-hydroxy-hexa-decanoyl-ACP + NADP+ | cytosol | 1.1.1.100 | UIU_RS15075 | -
3HAD14M16: 14-methyl-3-hydroxy-hexa-decanoyl-ACP hydro-lyase | 14-methyl-3-hydroxy-hexa-decanoyl-ACP → 14-methyl-trans-hexa-dec-2-enoyl-ACP + H2O | cytosol | 4.2.1.59 | - | -
EAR14M16x: 14-methyl-trans-hexa-dec-2-enoyl-ACPNAD+ oxidoreductase (A-specific) | 14-methyl-trans-hexa-dec-2-enoyl-ACP + H+ + NADH → 14-methyl-hexa-decanoyl-ACP + NAD+ | cytosol | 1.3.1.9 | UIU_RS16160 | -
EAR10M11x: 10-methyl-trans-undec-2-enoyl-ACPNAD+ oxidoreductase (A-specific) | 10-methyl-trans-undec-2-enoyl-ACP + H+ + NADH → 10-methyl-undecanoyl-ACP + NAD+ | cytosol | 1.3.1.9 | UIU_RS16160 | -
3OAS10M11: 10-methyl-undecanoyl-ACPmalonyl-[acyl-carrier-protein] C-acyltransferase (decarboxylating) | 10-methyl-undecanoyl-ACP + H+ + Malonyl-[acyl-carrier protein] → 12-methyl-3-oxo-tridecanoyl-ACP + acyl carrier protein + CO2 | cytosol | 2.3.1.41 | (UIU_RS16155 or UIU_RS15070) and UIU_RS15095 | -
3OAR12M13: 12-methyl-3-oxo-tridecanoyl-ACPNADP+ oxidoreductase | 12-methyl-3-oxo-tridecanoyl-ACP + H+ + NADPH ⇌ 12-methyl-3-hydroxy-tridecanoyl-ACP + NADP+ | cytosol | 1.1.1.100 | UIU_RS15075 | -
EAR12M13x: 12-methyl-trans-tridec-2-enoyl-ACPNAD+ oxidoreductase (A-specific) | 12-methyl-trans-tridec-2-enoyl-ACP + H+ + NADH → 12-methyl-tridecanoyl-ACP + NAD+ | cytosol | 1.3.1.9 | UIU_RS16160 | -
3OAS12M13: 12-methyl-tridecanoyl-ACPmalonyl-[acyl-carrier-protein] C-acyltransferase (decarboxylating) | 12-methyl-tridecanoyl-ACP + H+ + Malonyl-[acyl-carrier protein] → 14-methyl-3-oxo-pentadecanoyl-ACP + acyl carrier protein + CO2 | cytosol | 2.3.1.41 | (UIU_RS15070 or UIU_RS16155) and UIU_RS15095 | -
3OAR14M15: 14-methyl-3-oxo-pentadecanoyl-ACPNADP+ oxidoreductase | 14-methyl-3-oxo-pentadecanoyl-ACP + H+ + NADPH ⇌ 14-methyl-3-hydroxy-pentadecanoyl-ACP + NADP+ | cytosol | 1.1.1.100 | UIU_RS15075 | -
EAR14M15x: 14-methyl-trans-pentadec-2-enoyl-ACPNAD+ oxidoreductase (A-specific) | 14-methyl-trans-pentadec-2-enoyl-ACP + H+ + NADH → 14-methyl-pentadecanoyl-ACP + NAD+ | cytosol | 1.3.1.9 | UIU_RS16160 | -
EAR4M5x: 4-methyl-trans-pent-2-enoyl-ACPNAD+ oxidoreductase (A-specific) | 4-methyl-trans-pent-2-enoyl-ACP + H+ + NADH → 4-methyl-pentanoyl-ACP + NAD+ | cytosol | 1.3.1.9 | UIU_RS16160 | -
3OAS4M5: 4-methyl-pentanoyl-ACPmalonyl-[acyl-carrier-protein] C-acyltransferase (decarboxylating) | 4-methyl-pentanoyl-ACP + H+ + Malonyl-[acyl-carrier protein] → 6-methyl-3-oxo-heptanoyl-ACP + acyl carrier protein + CO2 | cytosol | 2.3.1.41 | UIU_RS15095 and (UIU_RS15070 or UIU_RS16155) | -
3OAR6M7: 6-methyl-3-oxo-heptanoyl-ACPNADP+ oxidoreductase | 6-methyl-3-oxo-heptanoyl-ACP + H+ + NADPH ⇌ 6-methyl-3-hydroxy-heptanoyl-ACP + NADP+ | cytosol | 1.1.1.100 | UIU_RS15075 | -
EAR6M7x: 6-methyl-trans-hept-2-enoyl-ACPNAD+ oxidoreductase (A-specific) | 6-methyl-trans-hept-2-enoyl-ACP + H+ + NADH → 6-methyl-heptanoyl-ACP + NAD+ | cytosol | 1.3.1.9 | UIU_RS16160 | -
3OAS6M7: 6-methyl-heptanoyl-ACPmalonyl-[acyl-carrier-protein] C-acyltransferase (decarboxylating) | 6-methyl-heptanoyl-ACP + H+ + Malonyl-[acyl-carrier protein] → 8-methyl-3-oxo-nonanoyl-ACP + acyl carrier protein + CO2 | cytosol | 2.3.1.41 | UIU_RS15095 and (UIU_RS15070 or UIU_RS16155) | -
3OAR8M9: 8-methyl-3-oxo-nonanoyl-ACPNADP+ oxidoreductase | 8-methyl-3-oxo-nonanoyl-ACP + H+ + NADPH ⇌ 8-methyl-3-hydroxy-nonanoyl-ACP + NADP+ | cytosol | 1.1.1.100 | UIU_RS15075 | -
EAR8M9x: 8-methyl-trans-non-2-enoyl-ACPNAD+ oxidoreductase (A-specific) | 8-methyl-trans-non-2-enoyl-ACP + H+ + NADH → 8-methyl-nonanoyl-ACP + NAD+ | cytosol | 1.3.1.9 | UIU_RS16160 | -
3OAS8M9: 8-methyl-nonanoyl-ACPmalonyl-[acyl-carrier-protein] C-acyltransferase (decarboxylating) | 8-methyl-nonanoyl-ACP + H+ + Malonyl-[acyl-carrier protein] → 10-methyl-3-oxo-undecanoyl-ACP + acyl carrier protein + CO2 | cytosol | 2.3.1.41 | (UIU_RS15070 or UIU_RS16155) and UIU_RS15095 | -
3OAR10M11: 10-methyl-3-oxo-undecanoyl-ACPNADP+ oxidoreductase | 10-methyl-3-oxo-undecanoyl-ACP + H+ + NADPH ⇌ 10-methyl-3-hydroxy-undecanoyl-ACP + NADP+ | cytosol | 1.1.1.100 | UIU_RS15075 | -
FACOAL140i: Fatty-Acid- Coenzyme A Ligase (Tetradecanoate) | ATP + CoA + tetradecanoate (n-C14:0) → AMP + Diphosphate + Tetradecanoyl-CoA (n-C14:0CoA) | cytosol | 6.2.1.3 | UIU_RS15625 | -
FACOAL160i: C160 Fatty Acid Activation | ATP + CoA + Hexadecanoate (n-C16:0) → AMP + Palmitoyl-CoA (n-C16:0CoA) + Diphosphate | cytosol | 6.2.1.3 | UIU_RS15625 | -
FACOAL161: Fatty-Acid- Coenzyme A Ligase (Hexadecenoate) | ATP + CoA + Hexadecenoate (n-C16:1) ⇌ AMP + Hexadecenoyl-CoA (n-C16:1CoA) + Diphosphate | cytosol | - | UIU_RS15625 | -
FACOAL180i: C180 Fatty Acid Activation | ATP + CoA + octadecanoate (n-C18:0) → AMP + Diphosphate + Stearoyl-CoA (n-C18:0CoA) | cytosol | 6.2.1.3 | UIU_RS15625 | -
FACOAL181i: C181 Fatty Acid Activation | ATP + CoA + octadecenoate (n-C18:1) → AMP + Octadecenoyl-CoA (n-C18:1CoA) + Diphosphate | cytosol | 6.2.1.3 | UIU_RS15625 | -
FACOALAI15: fatty-acid--CoA ligase (ANTEISO15) | ATP + CoA + Fatty acid (Anteiso-C15:0) ⇌ fa4coa,Anteiso-C15:0 CoA Anteisopentadecanoyl-CoA + AMP + Diphosphate | cytosol | 6.2.1.3 | UIU_RS15625 | -
FACOALAI17: fatty-acid--CoA ligase (ANTEISO17) | ATP + CoA + Fatty acid (Anteiso-C17:0) ⇌ fa12coa,Anteiso-C17:0 CoA Anteisoheptadecanoyl-CoA + AMP + Diphosphate | cytosol | 6.2.1.3 | UIU_RS15625 | -
FACOALI14: fatty-acid--CoA ligase (ISO14) | ATP + CoA + Fatty acid (Iso-C14:0) ⇌ AMP + fa1coa,Iso-C14:0 CoA Isotetradecanoyl-CoA + Diphosphate | cytosol | 6.2.1.3 | UIU_RS15625 | -
FACOALI15: fatty-acid--CoA ligase (ISO15) | ATP + CoA + Fatty acid (Iso-C15:0) ⇌ AMP + fa3coa,Iso-C15:0 CoA Isopentadecanoyl-CoA + Diphosphate | cytosol | 6.2.1.3 | UIU_RS15625 | -
FACOALI16: fatty-acid--CoA ligase (ISO16) | ATP + CoA + Fatty acid (iso-C16:0) ⇌ AMP + fa6coa,Iso-C16:0 CoA Isohexadecanoyl-CoA + Diphosphate | cytosol | 6.2.1.3 | UIU_RS15625 | -
FACOALI17: fatty-acid--CoA ligase (ISO17) | ATP + CoA + Fatty acid (Iso-C17:0) ⇌ AMP + fa11coa, Iso-C17:0 CoA Isoheptadecanoyl-CoA + Diphosphate | cytosol | 6.2.1.3 | UIU_RS15625 | -
KAS14: beta-ketoacyl-ACP synthase | Acetyl-ACP + H+ + Malonyl-[acyl-carrier protein] → acyl carrier protein + Acetoacetyl-ACP + CO2 | cytosol | 2.3.1.41 | (UIU_RS15070 or UIU_RS16155) and UIU_RS15095 | -
3OAR40: 3-oxoacyl-[acyl-carrier-protein] reductase (n-C4:0) | Acetoacetyl-ACP + H+ + NADPH ⇌ (3R)-3-Hydroxyacyl-[acyl-carrier protein] + NADP+ | cytosol | 1.1.1.100 | UIU_RS15075 | -
3HAD40: 3-hydroxyacyl-[acyl-carrier-protein] dehydratase (n-C4:0) | (3R)-3-Hydroxyacyl-[acyl-carrier protein] → But-2-enoyl-[acyl-carrier protein] + H2O | cytosol | 4.2.1.59 | - | -
EAR40x: enoyl-[acyl-carrier-protein] reductase (NADH) (n-C4:0) | But-2-enoyl-[acyl-carrier protein] + H+ + NADH → Butyryl-ACP (n-C4:0ACP) + NAD+ | cytosol | 1.3.1.9 | UIU_RS16160 | -
3OAS60: 3-oxoacyl-[acyl-carrier-protein] synthase (n-C6:0) | Butyryl-ACP (n-C4:0ACP) + H+ + Malonyl-[acyl-carrier protein] → 3-Oxohexanoyl-[acyl-carrier protein] + acyl carrier protein + CO2 | cytosol | 2.3.1.41 | UIU_RS15095 and (UIU_RS15070 or UIU_RS16155) | -
3OAR60: 3-oxoacyl-[acyl-carrier-protein] reductase (n-C6:0) | 3-Oxohexanoyl-[acyl-carrier protein] + H+ + NADPH ⇌ (R)-3-Hydroxyhexanoyl-[acyl-carrier protein] + NADP+ | cytosol | 1.1.1.100 | UIU_RS15075 | -
3HAD60: 3-hydroxyacyl-[acyl-carrier-protein] dehydratase (n-C6:0) | (R)-3-Hydroxyhexanoyl-[acyl-carrier protein] → H2O + trans-Hex-2-enoyl-[acyl-carrier protein] | cytosol | 4.2.1.59 | - | -
EAR60x: enoyl-[acyl-carrier-protein] reductase (NADH) (n-C6:0) | H+ + NADH + trans-Hex-2-enoyl-[acyl-carrier protein] → Hexanoyl-ACP (n-C6:0ACP) + NAD+ | cytosol | 1.3.1.9 | UIU_RS16160 | -
3OAS80: 3-oxoacyl-[acyl-carrier-protein] synthase (n-C8:0) | H+ + Hexanoyl-ACP (n-C6:0ACP) + Malonyl-[acyl-carrier protein] → 3-Oxooctanoyl-[acyl-carrier protein] + acyl carrier protein + CO2 | cytosol | 2.3.1.41 | UIU_RS15095 and (UIU_RS16155 or UIU_RS15070) | -
3OAR80: 3-oxoacyl-[acyl-carrier-protein] reductase (n-C8:0) | 3-Oxooctanoyl-[acyl-carrier protein] + H+ + NADPH ⇌ (R)-3-Hydroxyoctanoyl-[acyl-carrier protein] + NADP+ | cytosol | 1.1.1.100 | UIU_RS15075 | -
3HAD80: 3-hydroxyacyl-[acyl-carrier-protein] dehydratase (n-C8:0) | (R)-3-Hydroxyoctanoyl-[acyl-carrier protein] → H2O + trans-Oct-2-enoyl-[acyl-carrier protein] | cytosol | 4.2.1.59 | - | -
EAR80x: enoyl-[acyl-carrier-protein] reductase (NADH) (n-C8:0) | H+ + NADH + trans-Oct-2-enoyl-[acyl-carrier protein] → NAD+ + Octanoyl-ACP (n-C8:0ACP) | cytosol | 1.3.1.9 | UIU_RS16160 | -
3OAS100: 3-oxoacyl-[acyl-carrier-protein] synthase (n-C10:0) | H+ + Malonyl-[acyl-carrier protein] + Octanoyl-ACP (n-C8:0ACP) → 3-Oxodecanoyl-[acyl-carrier protein] + acyl carrier protein + CO2 | cytosol | 2.3.1.41 | UIU_RS15095 and (UIU_RS16155 or UIU_RS15070) | -
3OAR100: 3-oxoacyl-[acyl-carrier-protein] reductase (n-C10:0) | 3-Oxodecanoyl-[acyl-carrier protein] + H+ + NADPH ⇌ (R)-3-Hydroxydecanoyl-[acyl-carrier protein] + NADP+ | cytosol | 1.1.1.100 | UIU_RS15075 | -
3HAD100: 3-hydroxyacyl-[acyl-carrier-protein] dehydratase (n-C10:0) | (R)-3-Hydroxydecanoyl-[acyl-carrier protein] → H2O + trans-Dec-2-enoyl-[acyl-carrier protein] | cytosol | 4.2.1.59 | - | -
EAR100x: enoyl-[acyl-carrier-protein] reductase (NADH) (n-C10:0) | H+ + NADH + trans-Dec-2-enoyl-[acyl-carrier protein] → Decanoyl-ACP (n-C10:0ACP) + NAD+ | cytosol | 1.3.1.9 | UIU_RS16160 | -
3OAS120: 3-oxoacyl-[acyl-carrier-protein] synthase (n-C12:0) | Decanoyl-ACP (n-C10:0ACP) + H+ + Malonyl-[acyl-carrier protein] → 3-Oxododecanoyl-[acyl-carrier protein] + acyl carrier protein + CO2 | cytosol | 2.3.1.41 | UIU_RS15095 and (UIU_RS15070 or UIU_RS16155) | -
3OAR120: 3-oxoacyl-[acyl-carrier-protein] reductase (n-C12:0) | 3-Oxododecanoyl-[acyl-carrier protein] + H+ + NADPH ⇌ (R)-3-Hydroxydodecanoyl-[acyl-carrier protein] + NADP+ | cytosol | 1.1.1.100 | UIU_RS15075 | -
3HAD120: 3-hydroxyacyl-[acyl-carrier-protein] dehydratase (n-C12:0) | (R)-3-Hydroxydodecanoyl-[acyl-carrier protein] → H2O + trans-Dodec-2-enoyl-[acyl-carrier protein] | cytosol | 4.2.1.59 | - | -
EAR120x: enoyl-[acyl-carrier-protein] reductase (NADH) (n-C12:0) | H+ + NADH + trans-Dodec-2-enoyl-[acyl-carrier protein] → Dodecanoyl-ACP (n-C12:0ACP) + NAD+ | cytosol | 1.3.1.9 | UIU_RS16160 | -
3OAS140: 3-oxoacyl-[acyl-carrier-protein] synthase (n-C14:0) | Dodecanoyl-ACP (n-C12:0ACP) + H+ + Malonyl-[acyl-carrier protein] → 3-Oxotetradecanoyl-[acyl-carrier protein] + acyl carrier protein + CO2 | cytosol | 2.3.1.41 | UIU_RS15095 and (UIU_RS16155 or UIU_RS15070) | -
3OAR140: 3-oxoacyl-[acyl-carrier-protein] reductase (n-C14:0) | 3-Oxotetradecanoyl-[acyl-carrier protein] + H+ + NADPH ⇌ (R)-3-Hydroxytetradecanoyl-[acyl-carrier protein] + NADP+ | cytosol | 1.1.1.100 | UIU_RS15075 | -
3HAD140: 3-hydroxyacyl-[acyl-carrier-protein] dehydratase (n-C14:0) | (R)-3-Hydroxytetradecanoyl-[acyl-carrier protein] → H2O + trans-Tetradec-2-enoyl-[acyl-carrier protein] | cytosol | 4.2.1.59 | - | -
EAR140x: enoyl-[acyl-carrier-protein] reductase (NADH) (n-C14:0) | H+ + NADH + trans-Tetradec-2-enoyl-[acyl-carrier protein] → Myristoyl-ACP (n-C14:0ACP) + NAD+ | cytosol | 1.3.1.9 | UIU_RS16160 | -
3OAS160: 3-oxoacyl-[acyl-carrier-protein] synthase (n-C16:0) | H+ + Malonyl-[acyl-carrier protein] + Myristoyl-ACP (n-C14:0ACP) → 3-Oxohexadecanoyl-[acyl-carrier protein] + acyl carrier protein + CO2 | cytosol | 2.3.1.41 | UIU_RS15095 and (UIU_RS15070 or UIU_RS16155) | -
3OAR160: 3-oxoacyl-[acyl-carrier-protein] reductase (n-C16:0) | 3-Oxohexadecanoyl-[acyl-carrier protein] + H+ + NADPH ⇌ R-3-hydroxypalmitoyl-[acyl-carrier protein] + NADP+ | cytosol | 1.1.1.100 | UIU_RS15075 | -
3HAD160: 3-hydroxyacyl-[acyl-carrier-protein] dehydratase (n-C16:0) | R-3-hydroxypalmitoyl-[acyl-carrier protein] → H2O + trans-Hexadec-2-enoyl-[acyl-carrier protein] | cytosol | 4.2.1.59 | - | -
EAR160x: enoyl-[acyl-carrier-protein] reductase (NADH) (n-C16:0) | H+ + NADH + trans-Hexadec-2-enoyl-[acyl-carrier protein] → NAD+ + Palmitoyl-ACP (n-C16:0ACP) | cytosol | 1.3.1.9 | UIU_RS16160 | -
3OAS180: 3-oxoacyl-[acyl-carrier-protein] synthase (n-C18:0) | H+ + Malonyl-[acyl-carrier protein] + Palmitoyl-ACP (n-C16:0ACP) → 3-Oxooctadecanoyl-[acyl-carrier protein] + acyl carrier protein + CO2 | cytosol | 2.3.1.41 | UIU_RS15095 and (UIU_RS15070 or UIU_RS16155) | -
3OAR180: 3-oxoacyl-[acyl-carrier-protein] reductase (n-C18:0) | 3-Oxooctadecanoyl-[acyl-carrier protein] + H+ + NADPH ⇌ (R)-3-Hydroxyoctadecanoyl-[acyl-carrier protein] + NADP+ | cytosol | 1.1.1.100 | UIU_RS15075 | -
3HAD180: 3-hydroxyacyl-[acyl-carrier-protein] dehydratase (n-C18:0) | (R)-3-Hydroxyoctadecanoyl-[acyl-carrier protein] → H2O + trans-octadec-2-enoyl-[acyl-carrier protein] | cytosol | 4.2.1.59 | - | -
EAR180x: enoyl-[acyl-carrier-protein] reductase (NADH) (n-C18:0) | H+ + NADH + trans-octadec-2-enoyl-[acyl-carrier protein] → NAD+ + Octadecanoyl-ACP (n-C18:0ACP) | cytosol | 1.3.1.9 | UIU_RS16160 | -

Genes: UIU_RS15075, UIU_RS15095, UIU_RS16155, UIU_RS15070, UIU_RS16160, UIU_RS15625